Photosynthesis in Roseobacter litoralis
Subsystem of Roseobacter-litoralis-strain-B14 (27410/27410-2020-group-project-group11_-roseobacter), a genome-scale metabolic model of Roseobacter litoralis. It holds 3 reactions and 3 genes.
The model file names no subsystems; reactions are grouped by the subsystem or pathway that their identifiers have in BiGG, VMH, KEGG or MetaCyc, so a group may be only a fragment of its pathway.

1. Ferredoxin---NADP+ reductase (FNOR), EC 1.18.1.2
   H+ + Nicotinamide adenine dinucleotide phosphate + 2 Reduced ferredoxin <-> Nicotinamide adenine dinucleotide phosphate - reduced + 2 Oxidized ferredoxin  (cytosol)
   Genes: WP_187430552.1

2. Mehler reaction (MEHLER), EC 1.6.3.2
   H+ + Nicotinamide adenine dinucleotide phosphate - reduced + 0.5 O2 -> H2O + Nicotinamide adenine dinucleotide phosphate  (cytosol)
   Genes: WP_187429861.1

3. Succinate dehydrogenase (periplasm) (SUCDpp_syn)
   Succinate [cytosol] + Plastoquinone [periplasm] -> Fumarate [cytosol] + Plastoquinol [periplasm]
   Genes: WP_187428898.1

Genes: WP_187430552.1, WP_187429861.1, WP_187428898.1